Biosynthesis of amino acids - Aerococcus tenax
KEGG pathway atj01230
Organism: Aerococcus tenax (Prokaryotes > Bacteria > Bacilli > Aerococcus)
The steps and any description are KEGG's general ones. This genome's genes are matched to them by orthology.
Class: Pathway map

This map presents a modular architecture of the biosynthesis pathways of twenty amino acids, which may be viewed as consisting of the core part and its extensions. The core part is the KEGG module for conversion of three-carbon compounds from glyceraldehyde-3P to pyruvate, together with the pathways around serine and glycine. This KEGG module is the most conserved one in the KEGG MODULE database and is found in almost all the completely sequenced genomes. The extensions are the pathways containing the reaction modules RM001, RM033, RM032, and RM002 for biosynthesis of branched-chain amino acids (left) and basic amino acids (bottom), and the pathways for biosynthesis of histidine and aromatic amino acids (top right). It is interesting to note that the so-called essential amino acids that cannot be synthesized in human and other organisms generally appear in these extensions. Furthermore, the bottom extension of basic amino acids appears to be most divergent containing multiple pathways for lysine biosynthesis and multiple gene sets for arginine biosynthesis.

## Methionine biosynthesis, aspartate => homoserine => methionine (module M00017, complete in this genome)
1. L-Aspartate => 4-Phospho-L-aspartate. ATP + L-Aspartate <=> ADP + 4-Phospho-L-aspartate (R00480, EC 2.7.2.4). Catalysed by aspartate kinase: DBT50_003250.
2. 4-Phospho-L-aspartate => L-Aspartate 4-semialdehyde. L-Aspartate 4-semialdehyde + Orthophosphate + NADP+ <=> 4-Phospho-L-aspartate + NADPH + H+ (R02291, EC 1.2.1.11). Catalysed by aspartate-semialdehyde dehydrogenase: DBT50_008390.
3. L-Aspartate 4-semialdehyde => L-Homoserine. L-Homoserine + NAD+ <=> L-Aspartate 4-semialdehyde + NADH + H+ (R01773, EC 1.1.1.3). Catalysed by homoserine dehydrogenase: DBT50_009005. Alternatively: L-Homoserine + NADP+ <=> L-Aspartate 4-semialdehyde + NADPH + H+ (R01775, EC 1.1.1.3). Catalysed by homoserine dehydrogenase: DBT50_009005.
4. L-Homoserine => O-Succinyl-L-homoserine. Succinyl-CoA + L-Homoserine <=> CoA + O-Succinyl-L-homoserine (R01777, EC 2.3.1.46). Catalysed by homoserine O-succinyltransferase/O-acetyltransferase: metA (DBT50_008895).
5. O-Succinyl-L-homoserine => L-Cystathionine. O-Succinyl-L-homoserine + L-Cysteine <=> L-Cystathionine + Succinate (R03260, EC 2.5.1.48). Catalysed by cystathionine gamma-synthase: DBT50_006255.
6. From the product of step 3: L-Homoserine => O-Phospho-L-homoserine. ATP + L-Homoserine <=> ADP + O-Phospho-L-homoserine (R01771, EC 2.7.1.39). Catalysed by homoserine kinase: thrB (DBT50_009010).
7. O-Phospho-L-homoserine => L-Cystathionine. Reaction R13363. No gene is listed for this step.
8. L-Cystathionine => L-Homocysteine. L-Cystathionine + H2O <=> L-Homocysteine + Ammonia + Pyruvate (R01286, EC 4.4.1.13). Catalysed by cysteine-S-conjugate beta-lyase: DBT50_0002380.
9. L-Homocysteine => L-Methionine. 5-Methyltetrahydropteroyltri-L-glutamate + L-Homocysteine <=> Tetrahydropteroyltri-L-glutamate + L-Methionine (R04405, EC 2.1.1.14). Catalysed by 5-methyltetrahydropteroyltriglutamate--homocysteine methyltransferase: DBT50_006925, metE (DBT50_007455).

## Lysine biosynthesis, DAP dehydrogenase pathway, aspartate => lysine (module M00526, complete in this genome)
1. L-Aspartate => 4-Phospho-L-aspartate. Reaction R00480 (DBT50_003250), as in step 1 of module M00017.
2. 4-Phospho-L-aspartate => L-Aspartate 4-semialdehyde. Reaction R02291 (DBT50_008390), as in step 2 of module M00017.
3. L-Aspartate 4-semialdehyde => (2S,4S)-4-Hydroxy-2,3,4,5-tetrahydrodipicolinate. L-Aspartate 4-semialdehyde + Pyruvate <=> (2S,4S)-4-Hydroxy-2,3,4,5-tetrahydrodipicolinate + H2O (R10147, EC 4.3.3.7). Catalysed by 4-hydroxy-tetrahydrodipicolinate synthase: dapA (DBT50_008085).
4. (2S,4S)-4-Hydroxy-2,3,4,5-tetrahydrodipicolinate => 2,3,4,5-Tetrahydrodipicolinate. 2,3,4,5-Tetrahydrodipicolinate + NAD+ + H2O <=> (2S,4S)-4-Hydroxy-2,3,4,5-tetrahydrodipicolinate + NADH + H+ (R04198, EC 1.17.1.8). Catalysed by 4-hydroxy-tetrahydrodipicolinate reductase: dapB (DBT50_009520). Alternatively: 2,3,4,5-Tetrahydrodipicolinate + NADP+ + H2O <=> (2S,4S)-4-Hydroxy-2,3,4,5-tetrahydrodipicolinate + NADPH + H+ (R04199, EC 1.17.1.8). Catalysed by 4-hydroxy-tetrahydrodipicolinate reductase: dapB.
5. 2,3,4,5-Tetrahydrodipicolinate => L-2-Amino-6-oxoheptanedioate. L-2-Amino-6-oxoheptanedioate <=> 2,3,4,5-Tetrahydrodipicolinate + H2O (R04336). Non-enzymatic.
6. L-2-Amino-6-oxoheptanedioate => meso-2,6-Diaminoheptanedioate. meso-2,6-Diaminoheptanedioate + NADP+ + H2O <=> L-2-Amino-6-oxoheptanedioate + Ammonia + NADPH + H+ (R02755, EC 1.4.1.16). Catalysed by diaminopimelate dehydrogenase: DBT50_009870.
7. meso-2,6-Diaminoheptanedioate => L-Lysine. meso-2,6-Diaminoheptanedioate <=> L-Lysine + CO2 (R00451, EC 4.1.1.20). Catalysed by diaminopimelate decarboxylase: lysA (DBT50_009865).

## Glycolysis, core module involving three-carbon compounds (module M00002, complete in this genome)
1. Glycerone phosphate <=> D-Glyceraldehyde 3-phosphate. D-Glyceraldehyde 3-phosphate <=> Glycerone phosphate (R01015, EC 5.3.1.1). Catalysed by triosephosphate isomerase (TIM): tpiA (DBT50_009770).
2. D-Glyceraldehyde 3-phosphate <=> 3-Phospho-D-glyceroyl phosphate. D-Glyceraldehyde 3-phosphate + Orthophosphate + NAD+ <=> 3-Phospho-D-glyceroyl phosphate + NADH + H+ (R01061, EC 1.2.1.12). Catalysed by glyceraldehyde 3-phosphate dehydrogenase (phosphorylating): gap (DBT50_009760).
3. 3-Phospho-D-glyceroyl phosphate <=> 3-Phospho-D-glycerate. ATP + 3-Phospho-D-glycerate <=> ADP + 3-Phospho-D-glyceroyl phosphate (R01512, EC 2.7.2.3). Catalysed by phosphoglycerate kinase: DBT50_009765.
4. 3-Phospho-D-glycerate <=> 2-Phospho-D-glycerate. 2-Phospho-D-glycerate <=> 3-Phospho-D-glycerate (R01518, EC 5.4.2.11). Catalysed by 2,3-bisphosphoglycerate-dependent phosphoglycerate mutase: DBT50_005585, gpmA (DBT50_005590).
5. 2-Phospho-D-glycerate <=> Phosphoenolpyruvate. 2-Phospho-D-glycerate <=> Phosphoenolpyruvate + H2O (R00658, EC 4.2.1.11). Catalysed by enolase 1/2/3: eno (DBT50_009775).
6. Phosphoenolpyruvate => Pyruvate. ATP + Pyruvate <=> ADP + Phosphoenolpyruvate (R00200, EC 2.7.1.40). Catalysed by pyruvate kinase: pyk (DBT50_009410).

## Pentose phosphate pathway, non-oxidative phase, fructose-6P => ribose-5P (module M00007, complete in this genome)
1. D-Fructose 6-phosphate + D-Glyceraldehyde 3-phosphate <=> D-Erythrose 4-phosphate + D-Xylulose 5-phosphate (R01067, EC 2.2.1.1). Catalysed by transketolase: tkt (DBT50_0002350).
2. D-Erythrose 4-phosphate + D-Fructose 6-phosphate <=> Sedoheptulose 7-phosphate + D-Glyceraldehyde 3-phosphate. Sedoheptulose 7-phosphate + D-Glyceraldehyde 3-phosphate <=> D-Erythrose 4-phosphate + D-Fructose 6-phosphate (R08575, EC 2.2.1.2). Catalysed by transaldolase: fsa (DBT50_0002345).
3. Sedoheptulose 7-phosphate + D-Glyceraldehyde 3-phosphate <=> D-Ribose 5-phosphate + D-Xylulose 5-phosphate (R01641, EC 2.2.1.1). Catalysed by transketolase: tkt.
4. D-Xylulose 5-phosphate <=> D-Ribulose 5-phosphate. D-Ribulose 5-phosphate <=> D-Xylulose 5-phosphate (R01529, EC 5.1.3.1). Catalysed by ribulose-phosphate 3-epimerase: rpe (DBT50_008455).
5. D-Ribulose 5-phosphate <=> D-Ribose 5-phosphate. D-Ribose 5-phosphate <=> D-Ribulose 5-phosphate (R01056, EC 5.3.1.6). Catalysed by ribose 5-phosphate isomerase A: rpiA (DBT50_0002360).

## Proline biosynthesis, glutamate => proline (module M00015, complete in this genome)
1. L-Glutamate => L-Glutamyl 5-phosphate. ATP + L-Glutamate <=> ADP + L-Glutamyl 5-phosphate (R00239, EC 2.7.2.11). Catalysed by glutamate 5-kinase: proB (DBT50_008050).
2. L-Glutamyl 5-phosphate => L-Glutamate 5-semialdehyde. L-Glutamate 5-semialdehyde + Orthophosphate + NADP+ <=> L-Glutamyl 5-phosphate + NADPH + H+ (R03313, EC 1.2.1.41). Catalysed by glutamate-5-semialdehyde dehydrogenase: DBT50_008045.
3. L-Glutamate 5-semialdehyde => (S)-1-Pyrroline-5-carboxylate. L-Glutamate 5-semialdehyde <=> (S)-1-Pyrroline-5-carboxylate + H2O (R03314). Non-enzymatic.
4. (S)-1-Pyrroline-5-carboxylate => L-Proline. L-Proline + NADP+ <=> (S)-1-Pyrroline-5-carboxylate + NADPH + H+ (R01251, EC 1.5.1.2). Catalysed by pyrroline-5-carboxylate reductase: proC (DBT50_0000255).

## Arginine biosynthesis, ornithine => arginine (module M00844, complete in this genome)
1. Carbamoyl phosphate + L-Ornithine => L-Citrulline. Carbamoyl phosphate + L-Ornithine <=> Orthophosphate + L-Citrulline (R01398, EC 2.1.3.3). Catalysed by ornithine carbamoyltransferase: argF (DBT50_007420).
2. L-Citrulline + L-Aspartate => N-(L-Arginino)succinate. ATP + L-Citrulline + L-Aspartate <=> AMP + Diphosphate + N-(L-Arginino)succinate (R01954, EC 6.3.4.5). Catalysed by argininosuccinate synthase: DBT50_0000185.
3. N-(L-Arginino)succinate => L-Arginine + Fumarate. N-(L-Arginino)succinate <=> Fumarate + L-Arginine (R01086, EC 4.3.2.1). Catalysed by argininosuccinate lyase: argH (DBT50_007155).

## Cysteine biosynthesis, serine => cysteine (module M00021, complete in this genome)
1. L-Serine => O-Acetyl-L-serine. L-Serine + Acetyl-CoA <=> O-Acetyl-L-serine + CoA (R00586, EC 2.3.1.30). Catalysed by serine O-acetyltransferase: epsC (DBT50_005385).
2. O-Acetyl-L-serine + Hydrogen sulfide => L-Cysteine. O-Acetyl-L-serine + Hydrogen sulfide <=> L-Cysteine + Acetate (R00897, EC 2.5.1.47). Catalysed by cysteine synthase: DBT50_0000720.

## Tryptophan biosynthesis, chorismate => tryptophan (module M00023, partly present)
1. Chorismate => Anthranilate. Reaction R00985 or R00986. No gene is listed for this step.
2. Anthranilate => N-(5-Phospho-D-ribosyl)anthranilate. N-(5-Phospho-D-ribosyl)anthranilate + Diphosphate <=> Anthranilate + 5-Phospho-alpha-D-ribose 1-diphosphate (R01073, EC 2.4.2.18). Catalysed by anthranilate phosphoribosyltransferase: trpD (DBT50_006850).
3. N-(5-Phospho-D-ribosyl)anthranilate <=> 1-(2-Carboxyphenylamino)-1-deoxy-D-ribulose 5-phosphate (R03509, EC 5.3.1.24). Catalysed by phosphoribosylanthranilate isomerase: DBT50_006840.
4. 1-(2-Carboxyphenylamino)-1-deoxy-D-ribulose 5-phosphate => Indoleglycerol phosphate. 1-(2-Carboxyphenylamino)-1-deoxy-D-ribulose 5-phosphate <=> Indoleglycerol phosphate + CO2 + H2O (R03508, EC 4.1.1.48). Catalysed by indole-3-glycerol phosphate synthase: trpC (DBT50_006845).
5. Indoleglycerol phosphate => L-Tryptophan. L-Serine + Indoleglycerol phosphate <=> L-Tryptophan + D-Glyceraldehyde 3-phosphate + H2O (R02722, EC 4.2.1.20). Catalysed by tryptophan synthase alpha chain: trpA (DBT50_006830); tryptophan synthase beta chain: trpB (DBT50_0000180), trpB (DBT50_000180).

## Cysteine biosynthesis, methionine => cysteine (module M00609, partly present)
1. L-Methionine => S-Adenosyl-L-methionine. Orthophosphate + Diphosphate + S-Adenosyl-L-methionine <=> ATP + L-Methionine + H2O (R00177, EC 2.5.1.6). Catalysed by S-adenosylmethionine synthetase: metK (DBT50_008105).
2. S-Adenosyl-L-methionine => S-Adenosyl-L-homocysteine. Reaction R10404. No gene is listed for this step.
3. S-Adenosyl-L-homocysteine => S-Ribosyl-L-homocysteine. S-Adenosyl-L-homocysteine + H2O <=> S-Ribosyl-L-homocysteine + Adenine (R00194, EC 3.2.2.9). Catalysed by adenosylhomocysteine nucleosidase: DBT50_009170.
4. S-Ribosyl-L-homocysteine => L-Homocysteine. S-Ribosyl-L-homocysteine <=> (S)-4,5-Dihydroxypentane-2,3-dione + L-Homocysteine (R01291, EC 4.4.1.21). Catalysed by S-ribosylhomocysteine lyase: DBT50_006560.
5. L-Homocysteine => L-Cystathionine. Reaction R10305. No gene is listed for this step.
6. L-Cystathionine => L-Cysteine. Reaction R01001. No gene is listed for this step.

## Serine biosynthesis, glycerate-3P => serine (module M00020, partly present)
1. 3-Phospho-D-glycerate <=> 3-Phosphonooxypyruvate. 3-Phospho-D-glycerate + NAD+ <=> 3-Phosphonooxypyruvate + NADH + H+ (R01513, EC 1.1.1.95). Catalysed by D-3-phosphoglycerate dehydrogenase / 2-oxoglutarate reductase: DBT50_009805.
2. 3-Phosphonooxypyruvate <=> O-Phospho-L-serine. O-Phospho-L-serine + 2-Oxoglutarate <=> 3-Phosphonooxypyruvate + L-Glutamate (R04173, EC 2.6.1.52). Catalysed by phosphoserine aminotransferase: serC (DBT50_009800).
3. O-Phospho-L-serine => L-Serine. Reaction R00582. No gene is listed for this step.

## Formaldehyde assimilation, ribulose monophosphate pathway (module M00345, partly present)
1. D-Ribulose 5-phosphate + Formaldehyde <=> D-arabino-Hex-3-ulose 6-phosphate. Reaction R05338. No gene is listed for this step.
2. D-arabino-Hex-3-ulose 6-phosphate <=> D-Fructose 6-phosphate. Reaction R05339. No gene is listed for this step.
3. D-Fructose 6-phosphate <=> D-Fructose 1,6-bisphosphate. ATP + D-Fructose 6-phosphate <=> ADP + D-Fructose 1,6-bisphosphate (R00756, EC 2.7.1.11). Catalysed by 6-phosphofructokinase 1: pfkA (DBT50_009405).
4. D-Fructose 1,6-bisphosphate <=> D-Glyceraldehyde 3-phosphate. D-Fructose 1,6-bisphosphate <=> Glycerone phosphate + D-Glyceraldehyde 3-phosphate (R01068, EC 4.1.2.13). Catalysed by fructose-bisphosphate aldolase, class II: DBT50_006900.

## Further reactions
3-Methyl-2-oxobutanoic acid <=> L-Valine. L-Valine + 2-Oxoglutarate <=> 3-Methyl-2-oxobutanoic acid + L-Glutamate (R01214, EC 2.6.1.42). Catalysed by branched-chain amino acid aminotransferase: DBT50_0002400.
(S)-3-Methyl-2-oxopentanoic acid <=> L-Isoleucine. L-Isoleucine + 2-Oxoglutarate <=> (S)-3-Methyl-2-oxopentanoic acid + L-Glutamate (R02199, EC 2.6.1.42). Catalysed by branched-chain amino acid aminotransferase: DBT50_0002400.
N-Acetyl-L-2-amino-6-oxopimelate => N6-Acetyl-LL-2,6-diaminoheptanedioate. N6-Acetyl-LL-2,6-diaminoheptanedioate + 2-Oxoglutarate <=> N-Acetyl-L-2-amino-6-oxopimelate + L-Glutamate (R04467, EC 2.6.1.-). Catalysed by aminotransferase: DBT50_0000985.
N-Succinyl-LL-2,6-diaminoheptanedioate => LL-2,6-Diaminoheptanedioate. N-Succinyl-LL-2,6-diaminoheptanedioate + H2O <=> Succinate + LL-2,6-Diaminoheptanedioate (R02734, EC 3.5.1.18). Catalysed by succinyl-diaminopimelate desuccinylase: DBT50_004040, DBT50_008120.
O-Phospho-L-homoserine => L-Threonine. O-Phospho-L-homoserine + H2O <=> L-Threonine + Orthophosphate (R01466, EC 4.2.3.1). Catalysed by threonine synthase: thrC (DBT50_008235).
D-Ribose 5-phosphate => 5-Phospho-alpha-D-ribose 1-diphosphate. ATP + D-Ribose 5-phosphate <=> AMP + 5-Phospho-alpha-D-ribose 1-diphosphate (R01049, EC 2.7.6.1). Catalysed by ribose-phosphate pyrophosphokinase: DBT50_0000785.
Pyruvate => Oxaloacetate. ATP + Pyruvate + HCO3- <=> ADP + Orthophosphate + Oxaloacetate (R00344, EC 6.4.1.1). Catalysed by pyruvate carboxylase: DBT50_008330.
L-Glutamate => L-Glutamine. ATP + L-Glutamate + Ammonia <=> ADP + Orthophosphate + L-Glutamine (R00253, EC 6.3.1.2). Catalysed by glutamine synthetase: glnA (DBT50_007790).
Glycine <=> L-Serine. 5,10-Methylenetetrahydrofolate + Glycine + H2O <=> Tetrahydrofolate + L-Serine (R00945, EC 2.1.2.1). Catalysed by glycine hydroxymethyltransferase: glyA (DBT50_003060).
(S)-1-Pyrroline-5-carboxylate => L-Proline. L-Proline + NAD+ <=> (S)-1-Pyrroline-5-carboxylate + NADH + H+ (R01248, EC 1.5.1.2). Catalysed by pyrroline-5-carboxylate reductase: proC.
O-Phospho-L-serine => L-Cysteine. O-Phospho-L-serine + Hydrogen sulfide <=> L-Cysteine + Orthophosphate (R07274, EC 2.5.1.47). Catalysed by cysteine synthase: DBT50_0000720.
L-Leucine <=> 4-Methyl-2-oxopentanoate. L-Leucine + 2-Oxoglutarate <=> 4-Methyl-2-oxopentanoate + L-Glutamate (R01090, EC 2.6.1.42). Catalysed by branched-chain amino acid aminotransferase: DBT50_0002400.

## Modules complete in this genome
Lysine biosynthesis, DAP dehydrogenase pathway, aspartate => lysine (M00526)
Cysteine biosynthesis, serine => cysteine (M00021)
Glycolysis, core module involving three-carbon compounds (M00002)
PRPP biosynthesis, ribose-5P => PRPP (M00005)
Pentose phosphate pathway, non-oxidative phase, fructose-6P => ribose-5P (M00007)
Proline biosynthesis, glutamate => proline (M00015)
Methionine biosynthesis, aspartate => homoserine => methionine (M00017)
Threonine biosynthesis, aspartate => homoserine => threonine (M00018)
Arginine biosynthesis, ornithine => arginine (M00844)
